Pentose phosphate pathway in an organism or community that the file does not name
Subsystem of iABA974 (AzizBenA/iABA974_SoF1_GEM), a genome-scale metabolic model of an organism or community that the file does not name. It holds 14 reactions and 13 genes.
The model file names no subsystems; reactions are grouped by the subsystem or pathway that their identifiers have in BiGG, VMH, KEGG or MetaCyc, so a group may be only a fragment of its pathway.

- Sedoheptulose 1,7-bisphosphate <-> Dihydroxyacetone phosphate + D-Erythrose 4-phosphate in the cytosol. Sedoheptulose 1,7-bisphosphate D-glyceraldehyde-3-phosphate-lyase (EC 4.1.2.13), encoded by AAFOLC_04140.
- Glyceraldehyde 3-phosphate + Sedoheptulose 7-phosphate <-> D-Erythrose 4-phosphate + D-Fructose 6-phosphate in the cytosol. Transaldolase (EC 2.2.1.2), encoded by AAFOLC_07840.
- D-Erythrose 4-phosphate + D-Xylulose 5-phosphate <-> D-Fructose 6-phosphate + Glyceraldehyde 3-phosphate in the cytosol. Transketolase (EC 2.2.1.1), encoded by AAFOLC_04145 or AAFOLC_09460.
- Alpha-D-Ribose 5-phosphate + D-Xylulose 5-phosphate <-> Glyceraldehyde 3-phosphate + Sedoheptulose 7-phosphate in the cytosol. Transketolase (EC 2.2.1.1), encoded by AAFOLC_04145 or AAFOLC_09460.
- Sedoheptulose 1,7-bisphosphate + H2O <-> Sedoheptulose 7-phosphate + Phosphate in the cytosol. Sedoheptulose-bisphosphatase (EC 3.1.3.37), encoded by AAFOLC_14085.
- D-Glucose 6-phosphate + NADP+ <-> 6-phospho-D-glucono-1,5-lactone + H+ + NADPH in the cytosol. Glucose 6-phosphate dehydrogenase (EC 1.1.1.363, 1.1.1.49), encoded by AAFOLC_09180.
- 6-phospho-D-glucono-1,5-lactone + H2O -> 6-Phospho-D-gluconate + H+ in the cytosol. 6-phosphogluconolactonase (EC 3.1.1.31), encoded by AAFOLC_09175.
- 6-Phospho-D-gluconate -> 2-Dehydro-3-deoxy-D-gluconate 6-phosphate + H2O in the cytosol. 6-phosphogluconate dehydratase (EC 4.2.1.12), encoded by AAFOLC_05155.
- 2-Dehydro-3-deoxy-D-gluconate 6-phosphate -> Glyceraldehyde 3-phosphate + Pyruvate in the cytosol. 2-dehydro-3-deoxy-phosphogluconate aldolase (EC 4.1.2.14, 4.1.2.55), encoded by AAFOLC_11015.
- 6-Phospho-D-gluconate + NADP+ -> CO2 + NADPH + D-Ribulose 5-phosphate in the cytosol. Phosphogluconate dehydrogenase (EC 1.1.1.351, 1.1.1.44), encoded by AAFOLC_22470.
- D-Ribulose 5-phosphate <-> D-Xylulose 5-phosphate in the cytosol. Ribulose 5-phosphate 3-epimerase (EC 5.1.3.1), encoded by AAFOLC_04135.
- Alpha-D-Ribose 5-phosphate <-> D-Ribulose 5-phosphate in the cytosol. Ribose-5-phosphate isomerase (EC 5.3.1.6), encoded by AAFOLC_09810.
- D-Glucose 6-phosphate <-> Beta D glucose 6 phosphate in the cytosol. Glucose 6 phosphate isomerase (EC 5.1.3.15, 5.3.1.9), encoded by AAFOLC_09170.
- Beta D glucose 6 phosphate + NADP+ -> 6-phospho-D-glucono-1,5-lactone + H+ + NADPH in the cytosol. Beta-D-Glucose-6-phosphate NADP+ 1-oxoreductase (EC 1.1.1.363, 1.1.1.49), encoded by AAFOLC_09180.

Genes: AAFOLC_11015, AAFOLC_05155, AAFOLC_04140, AAFOLC_09180, AAFOLC_09170, AAFOLC_22470, AAFOLC_09175, AAFOLC_04135, AAFOLC_09810, AAFOLC_07840, AAFOLC_04145, AAFOLC_09460, AAFOLC_14085